One subsystem of M_Bacteroides_ovatus_ATCC_8483 (IdunBurgos/SteadierCom-Case-Studies), a genome-scale metabolic model of Bacteroides ovatus ATCC 8483: 3 reactions and 2 genes.
The model file names no subsystems; reactions are grouped by the subsystem or pathway that their identifiers have in BiGG, VMH, KEGG or MetaCyc, so a group may be only a fragment of its pathway.

1. Myo-inositol-1-phosphate isomerase, EC 5.5.1.4
   1D-myo-inositol 1-phosphate(2-) ⇌ D-Glucose 6-phosphate  (cytoplasm)
   Genes: 411476.11.peg.3630
   MetaNetX MNXR69445

2. Myo-Inositol 3-Phosphatase, EC 3.1.3.25
   H2O + 1D-myo-inositol 3-phosphate(2-) → myo-inositol + phosphate  (cytoplasm)
   Genes: 411476.11.peg.745
   Rhea 30742; KEGG R01187; MetaNetX MNXR101574

3. Myo-Inositol 4-Phosphatase, EC 3.1.3.25
   H2O + 1D-myo-inositol 4-phosphate(2-) → myo-inositol + phosphate  (cytoplasm)
   Genes: 411476.11.peg.745
   Rhea 30738; KEGG R01186; MetaNetX MNXR101579

Genes: 411476.11.peg.3630, 411476.11.peg.745

Subsystem: Inositol phosphate metabolism